ArabidopsisCoreModel (emilpaulitz/PCM): Pyrimidine metabolism,Pantothenate and CoA biosynthesis,MetaCyc:uracil degradation I (reductive)
Organism: an organism or community that the file does not name
3 reactions and 1 gene.

1. 5,6-Dihydrouracil:NADP+ oxidoreductase, EC 1.3.1.2
   NADP+ + 5,6-Dihydrouracil ⇌ H+ + NADPH + Uracil  (chloroplast)
   Genes: At3g17810

2. 5,6-dihydrouracil amidohydrolase, EC 3.5.2.2
   H2O + 5,6-Dihydrouracil ⇌ 3-Ureidopropionate  (chloroplast)
   Note: Evidence and GPR from Uniprot or BRENDA

3. 3-ureidopropanoate amidohydrolase, EC 3.5.1.6
   H2O + H+ + 3-Ureidopropionate → CO2 + Ammonia + beta-Alanine  (chloroplast)
   Note: Evidence and GPR from Uniprot or BRENDA